One subsystem of AGORA2 Streptococcus agalactiae CCUG 37739, a genome-scale metabolic model of Streptococcus agalactiae CCUG 37739, version 2.01: 22 reactions and 21 genes.

1. Carbamoyl-Phosphate Synthase (Glutamine-Hydrolysing), EC 6.3.5.5
   2 ATP + L-glutamine + H2O + Bicarbonate => 2 ADP + Carbamoyl phosphate + L-glutamate + 2 H+ + phosphate  (cytosol)
   Genes: 1105259.3.1227_4.peg or 1105259.3.1228_1.peg or 1105259.3.196_1.peg or 1105259.3.197_4.peg

2. aspartate carbamoyltransferase, EC 2.1.3.2
   L-aspartate + Carbamoyl phosphate => N-Carbamoyl-L-aspartate + H+ + phosphate  (cytosol)
   Genes: 1105259.3.1226_5.peg

3. Dihydroorotase, EC 3.5.2.3
   (S)-dihydroorotate + H2O <=> N-Carbamoyl-L-aspartate + H+  (cytosol)
   Genes: 1105259.3.1225_6.peg or 1105259.3.1247_6.peg or 1105259.3.1631_6.peg

4. CTP Synthase (Glutamine), EC 6.3.4.2
   ATP + L-glutamine + H2O + UTP => ADP + CTP + L-glutamate + 2 H+ + phosphate  (cytosol)
   Genes: 1105259.3.1907_19.peg

5. Fumarate dependent DHORD, EC 1.3.98.1
   (S)-dihydroorotate + Fumarate => Orotate + Succinate  (cytosol)
   Genes: 1105259.3.537_9.peg

6. Orotidine-5-phosphate pyrophosphate phosphoribosyltransferase, EC 2.4.2.10
   Orotate + 5-Phospho-alpha-D-ribose 1-diphosphate => Orotidine 5-phosphate + Diphosphate  (cytosol)
   Genes: 1105259.3.1224_13.peg

7. Orotidine-5-Phosphate Decarboxylase, EC 4.1.1.23
   H+ + Orotidine 5-phosphate => CO2 + UMP  (cytosol)
   Genes: 1105259.3.1223_14.peg

8. Uridine Kinase (ATP:Uridine), EC 2.7.1.213, 2.7.1.48
   ATP + Uridine => ADP + H+ + UMP  (cytosol)
   Genes: SAG0062_RS112935 or udk

9. cytidine kinase (dCTP:Cytidine), EC 2.7.1.48
   Cytidine + dCTP => CMP + dCDP + H+  (cytosol)
   Genes: SAG0062_RS112935

10. cytidine kinase (dUTP:Cytidine), EC 2.7.1.48
   Cytidine + dUTP => CMP + dUDP + H+  (cytosol)
   Genes: SAG0062_RS112935

11. cytidine kinase (dATP:Cytidine), EC 2.7.1.48
   Cytidine + dATP => CMP + dADP + H+  (cytosol)
   Genes: SAG0062_RS112935

12. cytidine kinase (dGTP:Cytidine), EC 2.7.1.48
   Cytidine + dGTP => CMP + dGDP + H+  (cytosol)
   Genes: SAG0062_RS112935

13. cytidine kinase (dTTP:Cytidine), EC 2.7.1.48
   Cytidine + dTTP => CMP + dTDP + H+  (cytosol)
   Genes: SAG0062_RS112935

14. uridine kinase (GTP:Uridine), EC 2.7.1.48
   GTP + Uridine => GDP + H+ + UMP  (cytosol)
   Genes: SAG0062_RS112935 or udk

15. uridine kinase (ITP:Uridine), EC 2.7.1.48
   ITP(3-) + Uridine => H+ + IDP(3-) + UMP  (cytosol)
   Genes: SAG0062_RS112935 or udk

16. uridine kinase (UTP:Uridine), EC 2.7.1.48
   Uridine + UTP => H+ + UDP + UMP  (cytosol)
   Genes: SAG0062_RS112935

17. uridine kinase (dCTP:Uridine), EC 2.7.1.48
   dCTP + Uridine => dCDP + H+ + UMP  (cytosol)
   Genes: SAG0062_RS112935

18. uridine kinase (dUTP:Uridine), EC 2.7.1.48
   dUTP + Uridine => dUDP + H+ + UMP  (cytosol)
   Genes: SAG0062_RS112935

19. uridine kinase (dATP:Uridine), EC 2.7.1.48
   dATP + Uridine => dADP + H+ + UMP  (cytosol)
   Genes: SAG0062_RS112935

20. uridine kinase (dGTP:Uridine), EC 2.7.1.48
   dGTP + Uridine => dGDP + H+ + UMP  (cytosol)
   Genes: SAG0062_RS112935

21. uridine kinase (dTTP:Uridine), EC 2.7.1.48
   dTTP + Uridine => dTDP + H+ + UMP  (cytosol)
   Genes: SAG0062_RS112935

22. yUMP synthetase, EC 4.2.1.70
   alpha-D-Ribose 5-phosphate + uracil <=> H2O + Pseudouridine 5-phosphate  (cytosol)
   Genes: (SAG0062_RS110860 and SAG0062_RS113885) or (unknown gene and SAG0062_RS119050 and unknown genes and (SAG0062_RS111325 or SAG0062_RS112825) and (WP_001222206.1 or SAG0062_RS111815))

Subsystem: Pyrimidine synthesis